# Tyrosine metabolism - Desulfurococcus amylolyticus DSM 16532
KEGG pathway dfd00350
Organism: Desulfurococcus amylolyticus DSM 16532 (Prokaryotes > Archaea > Thermoproteota > Desulfurococcus)
Projected from a reference pathway through KEGG orthologs, so not all of it need apply to this organism.
Class: Metabolism > Amino acid metabolism

Reactions:
- L-Tyrosine <=> 3-(4-Hydroxyphenyl)pyruvate. L-Tyrosine + 2-Oxoglutarate <=> 3-(4-Hydroxyphenyl)pyruvate + L-Glutamate (R00734, EC 2.6.1.1). Catalysed by aspartate aminotransferase: Desfe_0590.
- L-Tyrosine => Tyramine. L-Tyrosine <=> Tyramine + CO2 (R00736, EC 4.1.1.25). Catalysed by tyrosine decarboxylase / aspartate 1-decarboxylase: Desfe_0121.
- 3,4-Dihydroxyphenylethyleneglycol <=> 3,4-Dihydroxymandelaldehyde. 3,4-Dihydroxyphenylethyleneglycol + NAD+ <=> 3,4-Dihydroxymandelaldehyde + NADH + H+ (R04880, EC 1.1.1.1). Catalysed by alcohol dehydrogenase, propanol-preferring: Desfe_1240.
